Squalene and cholesterol synthesis in Enterococcus faecalis B2211
Subsystem of AGORA2 Enterococcus faecalis B2211, a genome-scale metabolic model of Enterococcus faecalis B2211, version 2.01. It holds 5 reactions and 5 genes.

1. Hydroxymethylglutaryl CoA synthase, EC 2.3.3.10
   Coenzyme A + proton + Hydroxymethylglutaryl-CoA <-> Acetoacetyl-CoA + Acetyl-CoA + Water  (cytosol)
   Genes: SOC_RS09930

2. Mevalonate Kinase (ATP) Cytosol
   ATP + (R)-mevalonate -> (R)-5-phosphonatomevalonate(3-) + ADP + proton  (cytosol)
   Genes: SOC_RS07605

3. Phosphomevalonate Kinase, Cytosol
   (R)-5-phosphonatomevalonate(3-) + ATP -> (R)-5-Diphosphomevalonate + ADP  (cytosol)
   Genes: SOC_RS07595

4. Diphosphomevalonate Decarboxylase, Cytosol
   (R)-5-Diphosphomevalonate + ATP -> ADP + Carbon dioxide + Isopentenyl diphosphate + hydrogenphosphate  (cytosol)
   Genes: SOC_RS07600

5. Isopentenyl-Diphosphate D-Isomerase, EC 5.3.3.2
   Isopentenyl diphosphate <-> Dimethylallyl diphosphate  (cytosol)
   Genes: SOC_RS07590